reductive TCA cycle I in an organism or community that the file does not name
Subsystem of filtered-Reactions.tbl (DriesClose/Validation-PaRMMoSaHN), a genome-scale metabolic model of an organism or community that the file does not name. It holds 17 reactions and 7 genes.

reaction | equation | compartment | EC | gene rule | PMID
rxn00250_c0: Pyruvate:carbon-dioxide ligase (ADP-forming) | Pyruvate + ATP + H2CO3 → Phosphate + H+ + ADP + Oxaloacetate | cytosol | 6.4.1.1 | HFBJIN_25400 | -
rxn00799_c0: (S)-malate hydro-lyase (fumarate-forming) | L-Malate ⇌ H2O + Fumarate | cytosol | 4.2.1.2 | HFBJIN_12180 or HFBJIN_16740 or HFBJIN_16900 | -
rxn00973_c0: citrate hydroxymutase | Citrate ⇌ Isocitrate | cytosol | 4.2.1.3, 4.2.1.4 | HFBJIN_00395 or HFBJIN_01265 | -
rxn00198_c0: Isocitrate:NADP+ oxidoreductase (decarboxylating) | NADP + Isocitrate → CO2 + 2-Oxoglutarate + NADPH | cytosol | 1.1.1.42 | HFBJIN_21360 | -
rxn31312_c0: 2-oxoglutarate synthase | H+ + CO2 + Succinyl-CoA + 2 Reducedferredoxin ⇌ 2-Oxoglutarate + CoA + 2 Oxidizedferredoxin | cytosol | 1.2.7.3, 1.2.7.9 | - | -
rxn01387_c0: Isocitrate:NADP+ oxidoreductase (decarboxylating) | NADP + Isocitrate ⇌ H+ + NADPH + Oxalosuccinate | cytosol | 1.1.1.42 | HFBJIN_21360 | -
rxn00199_c0: oxalosuccinate carboxy-lyase (2-oxoglutarate-forming) | H+ + Oxalosuccinate → CO2 + 2-Oxoglutarate | cytosol | 1.1.1.42 | HFBJIN_21360 | -
rxn15278_c0: Isocitrate:NADP+ oxidoreductase | NADP + D-threo-Isocitric acid ⇌ H+ + NADPH + Oxalosuccinate | cytosol | 1.1.1.42 | HFBJIN_21360 | -
rxn15279_c0: Isocitrate:NADP+ oxidoreductase | NADP + D-erythro-Isocitric acid ⇌ H+ + NADPH + Oxalosuccinate | cytosol | 1.1.1.42 | HFBJIN_21360 | -
rxn01388_c0: isocitrate hydro-lyase (cis-aconitate-forming) | Isocitrate ⇌ H2O + cis-Aconitate | cytosol | 4.2.1.3, 4.2.1.4 | HFBJIN_00395 or HFBJIN_01265 | -
rxn00974_c0: citrate hydro-lyase (cis-aconitate-forming) | Citrate ⇌ H2O + cis-Aconitate | cytosol | 4.2.1.3, 4.2.1.4 | HFBJIN_00395 or HFBJIN_01265 | -
rxn15280_c0: isocitrate hydro-lyase (cis-aconitate-forming) | D-threo-Isocitric acid ⇌ H2O + cis-Aconitate | cytosol | 4.2.1.3, 4.2.1.4 | HFBJIN_00395 or HFBJIN_01265 | -
rxn15281_c0: isocitrate hydro-lyase (cis-aconitate-forming) | D-erythro-Isocitric acid ⇌ H2O + cis-Aconitate | cytosol | 4.2.1.3, 4.2.1.4 | HFBJIN_00395 or HFBJIN_01265 | -
rxn15171_c0: citrate hydroxymutase | Citrate ⇌ D-threo-Isocitric acid | cytosol | 4.2.1.3, 4.2.1.4 | HFBJIN_00395 or HFBJIN_01265 | -
rxn15022_c0: Isocitrate:NADP+ oxidoreductase (decarboxylating) | NADP + D-threo-Isocitric acid → CO2 + 2-Oxoglutarate + NADPH | cytosol | 1.1.1.42 | HFBJIN_21360 | -
rxn15172_c0: citrate hydroxymutase | Citrate ⇌ D-erythro-Isocitric acid | cytosol | 4.2.1.3, 4.2.1.4 | HFBJIN_00395 or HFBJIN_01265 | -
rxn15023_c0: Isocitrate:NADP+ oxidoreductase (decarboxylating) | NADP + D-erythro-Isocitric acid → CO2 + 2-Oxoglutarate + NADPH | cytosol | 1.1.1.42 | HFBJIN_21360 | -

Genes: HFBJIN_21360, HFBJIN_25400, HFBJIN_12180, HFBJIN_16740, HFBJIN_16900, HFBJIN_00395, HFBJIN_01265